Purine metabolism in Gluconobacter oxydans H24
Subsystem of Path2Models BMID000000142172, a genome-scale metabolic model of Gluconobacter oxydans H24. It holds 67 reactions and 62 genes.
The model assigns no subsystems; reactions are grouped by the KEGG pathway of their KEGG reaction, so a group may be only a fragment of its pathway. Arrows are two-way because the pipeline did not curate directions.

1. ATP:pyruvate 2-O-phosphotransferase (MNXR4545_i), EC 2.7.1.40
   pyruvate + ATP ⇌ H(+) + ADP + phosphoenolpyruvate  (intracellular)
   Genes: B932_2752 or B932_0051
   KEGG R00200

2. GTP:pyruvate 2-O-phosphotransferase (MNXR59149_i), EC 2.7.1.40
   H(+) + pyruvate + GTP ⇌ H(+) + GDP(2-) + phosphoenolpyruvate  (intracellular)
   Genes: B932_2752 or B932_0051
   KEGG R00430

3. 2'-Deoxyguanosine 5'-diphosphate:oxidized-thioredoxin 2'-oxidoreductase (MNXR55888_i), EC 1.17.4.1
   thioredoxin + GDP(2-) ⇌ thioredoxin disulfide + H2O + dGDP  (intracellular)
   Genes: B932_3530 or B932_3532
   KEGG R02019

4. ATP:dGMP phosphotransferase (MNXR55214_i), EC 2.7.4.12, 2.7.4.8
   dGDP + ADP ⇌ ATP + dGMP(2-)  (intracellular)
   Genes: B932_1168
   KEGG R02090

5. 2'-Deoxyguanosine 5'-triphosphate diphosphohydrolase (MNXR3894_i), EC 3.5.4.25, 3.6.1.-, 3.6.1.19, 3.6.1.23, 3.6.1.55, 3.6.1.56
   H2O + dGTP(3-) ⇌ H(+) + diphosphate(3-) + dGMP(2-)  (intracellular)
   Genes: B932_0845
   KEGG R01855

6. 5-phosphoribosylamine:diphosphate phospho-alpha-D-ribosyltransferase (glutamate-amidating) (MNXR55597_i), EC 2.4.2.14
   H2O + L-glutamine zwitterion + 5-phosphoribosyl diphosphate ⇌ diphosphate(3-) + 5-phosphonato-D-ribosylaminium(1-) + L-glutamate  (intracellular)
   Genes: B932_0394
   KEGG R01072

7. Xanthosine-5'-phosphate:L-glutamine amido-ligase (AMP-forming) (MNXR32727_i), EC 6.3.4.1, 6.3.5.2
   H2O + 5'-xanthylate(2-) + ATP + L-glutamine zwitterion ⇌ 2 H(+) + diphosphate(3-) + GMP(3-) + AMP + L-glutamate  (intracellular)
   Genes: B932_0030
   KEGG R01231

8. 5'-Phosphoribosylformylglycinamide:L-glutamine amido-ligase (ADP-forming) (MNXR55855_i), EC 6.3.5.3
   H2O + ATP + L-glutamine zwitterion + N(2)-formyl-N(1)-(5-phospho-D-ribosyl)glycinamide(2-) ⇌ H(+) + 2-(Formamido)-N1-(5-prime-phosphoribosyl)acetamidine + ADP + L-glutamate + phosphate  (intracellular)
   Genes: B932_2694 or B932_2695 or B932_2697
   KEGG R04463

9. 2-(Formamido)-N1-(5-phosphoribosyl)acetamidine cyclo-ligase (ADP-forming) (MNXR55853_i), EC 6.3.3.1
   H(+) + ATP + 2-(Formamido)-N1-(5-prime-phosphoribosyl)acetamidine ⇌ H(+) + 5-amino-1-(5-phosphonato-D-ribosyl)imidazol-3-ium + ADP + phosphate  (intracellular)
   Genes: B932_0045
   KEGG R04208

10. 5-amino-1-(5-phospho-D-ribosyl)imidazole:carbon-dioxide ligase (ADP-forming) (MNXR590_i), EC 6.3.4.18
   2 H(+) + 5-carboxylatoamino-1-(5-O-phosphonato-D-ribosyl)imidazole(3-) + ADP + phosphate ⇌ ATP + 5-amino-1-(5-phosphonato-D-ribosyl)imidazol-3-ium + bicarbonate  (intracellular)
   Genes: B932_2579
   KEGG R07404

11. Xanthosine-5'-phosphate:ammonia ligase (AMP-forming) (MNXR2788_i), EC 6.3.4.1, 6.3.5.2
   2 H(+) + diphosphate(3-) + GMP(3-) + AMP ⇌ NH4(+) + 5'-xanthylate(2-) + ATP  (intracellular)
   Genes: B932_0030
   KEGG R01230

12. allantoate amidinohydrolase (decarboxylating) (MNXR56553_i), EC 3.5.3.9
   2 H(+) + H2O + allantoate ⇌ CO(2) + NH4(+) + (S)-2-ureidoglycine  (intracellular)
   Genes: B932_0812
   KEGG R02423

13. 2-oxo-4-hydroxy-4-carboxy-5-ureidoimidazoline decarboxylase (MNXR60197_i), EC 4.1.1.-, 4.1.1.n1
   H(+) + 5-hydroxy-2-oxo-4-ureido-2,5-dihydro-1H-imidazole-5-carboxylate ⇌ CO(2) + Allantoin  (intracellular)
   Genes: B932_1265
   KEGG R06604, R06605

14. Deoxyadenosine aminohydrolase (MNXR1403_i), EC 3.5.4.17, 3.5.4.4
   H(+) + H2O + 2'-deoxyadenosine ⇌ NH4(+) + 2'-deoxyinosine  (intracellular)
   Genes: B932_0625 or B932_1554 or B932_1691
   KEGG R02556

15. Adenosine aminohydrolase (MNXR466_i), EC 3.5.4.4
   H(+) + H2O + adenosine ⇌ NH4(+) + inosine  (intracellular)
   Genes: B932_0625 or B932_1554 or B932_1691
   KEGG R01560

16. Adenine aminohydrolase (MNXR473_i), EC 3.5.4.2
   H(+) + adenine + H2O ⇌ NH4(+) + hypoxanthine  (intracellular)
   Genes: B932_0310 or B932_0577 or B932_2791
   KEGG R01244

17. hypoxanthine:NAD+ oxidoreductase (MNXR3054_i), EC 1.1.1.204, 1.17.1.4
   H2O + hypoxanthine + NAD(+) ⇌ H(+) + NADH(2-) + 9H-xanthine  (intracellular)
   Genes: B932_0746 or B932_0747 or B932_3013 or B932_3014 or B932_3015
   KEGG R01768

18. IMP:NAD+ oxidoreductase (MNXR3100_i), EC 1.1.1.205
   H(+) + NADH(2-) + 5'-xanthylate(2-) ⇌ IMP(2-) + H2O + NAD(+)  (intracellular)
   Genes: B932_2736
   KEGG R01130

19. IMP:L-aspartate ligase (GDP-forming) (MNXR54990_i), EC 6.3.4.4
   H(+) + IMP(2-) + L-aspartate(1-) + GTP ⇌ 2 H(+) + GDP(2-) + N(6)-(1,2-dicarboxylatoethyl)-AMP(4-) + phosphate  (intracellular)
   Genes: B932_1705
   KEGG R01135

20. N6-(1,2-dicarboxyethyl)AMP AMP-lyase (fumarate-forming) (MNXR514_i), EC 4.3.2.2
   AMP + fumarate(2-) ⇌ N(6)-(1,2-dicarboxylatoethyl)-AMP(4-)  (intracellular)
   Genes: B932_2699
   KEGG R01083

21. ATP:GMP phosphotransferase (MNXR55568_i), EC 2.7.4.8
   H(+) + GMP(3-) + ATP ⇌ GDP(2-) + ADP  (intracellular)
   Genes: B932_1168
   KEGG R00332

22. polyribonucleotide:phosphate guanylyltransferase (MNXR59154_i), EC 2.7.7.8
   A 3'-phosphopolynucleotide + phosphate ⇌ GDP(2-) + A 3'-phosphopolynucleotide  (intracellular)
   Genes: B932_0456
   KEGG R00439

23. polyribonucleotide:phosphate adenylyltransferase (MNXR59152_i), EC 2.7.7.8
   A 3'-phosphopolynucleotide + phosphate ⇌ A 3'-phosphopolynucleotide + ADP  (intracellular)
   Genes: B932_0456
   KEGG R00437

24. ATP:polynucleotide adenylyltransferase (MNXR59150_i), EC 2.7.7.19, 2.7.7.48, 2.7.7.6
   ATP + A 3'-phosphopolynucleotide ⇌ diphosphate(3-) + A 3'-phosphopolynucleotide  (intracellular)
   Genes: B932_0265 or B932_1994 or B932_1995 or B932_2027
   KEGG R00435

25. GTP:RNA guanylyltransferase (DNA-directed) (MNXR59156_i), EC 2.7.7.48, 2.7.7.6
   A 3'-phosphopolynucleotide + GTP ⇌ diphosphate(3-) + A 3'-phosphopolynucleotide  (intracellular)
   Genes: B932_0265 or B932_1994 or B932_1995 or B932_2027
   KEGG R00441

26. Deoxyadenosine 5'-triphosphate:DNA deoxynucleotidyltransferase (DNA-directed) (MNXR14582_i), EC 2.7.7.7
   diphosphate(3-) + DNA ⇌ dATP + DNA  (intracellular)
   Genes: B932_0019 or B932_0200 or B932_0644 or B932_1971 or B932_2095 or B932_2446 or B932_2512 or B932_2531 or B932_3125
   KEGG R00375

27. ATP:dADP phosphotransferase (MNXR55765_i), EC 2.7.4.6
   ATP + dADP ⇌ dATP + ADP  (intracellular)
   Genes: B932_0051 or B932_2752
   KEGG R01137

28. dATP:pyruvate 2-O-phosphotransferase (MNXR59224_i), EC 2.7.1.40
   pyruvate + dATP ⇌ H(+) + dADP + phosphoenolpyruvate  (intracellular)
   Genes: B932_2752 or B932_0051
   KEGG R01138

29. 2'-Deoxyadenosine 5'-diphosphate:oxidized-thioredoxin 2'-oxidoreductase (MNXR55886_i), EC 1.17.4.1
   thioredoxin + ADP ⇌ thioredoxin disulfide + H2O + dADP  (intracellular)
   Genes: B932_3530 or B932_3532
   KEGG R02017

30. ATP:dAMP phosphotransferase (MNXR55198_i), EC 2.7.4.11, 2.7.4.3
   dADP + ADP ⇌ ATP + dAMP  (intracellular)
   Genes: B932_2024
   KEGG R01547

31. dGTP:pyruvate 2-O-phosphotransferase (MNXR59293_i), EC 2.7.1.40
   pyruvate + dGTP(3-) ⇌ H(+) + dGDP + phosphoenolpyruvate  (intracellular)
   Genes: B932_2752 or B932_0051
   KEGG R01858

32. ATP:dGDP phosphotransferase (MNXR55762_i), EC 2.7.4.6
   H(+) + ATP + dGDP ⇌ dGTP(3-) + ADP  (intracellular)
   Genes: B932_0051 or B932_2752
   KEGG R01857

33. Deoxyguanosine 5'-triphosphate:DNA deoxynucleotidyltransferase (DNA-directed) (MNXR14583_i), EC 2.7.7.7
   diphosphate(3-) + DNA ⇌ dGTP(3-) + DNA  (intracellular)
   Genes: B932_0019 or B932_0200 or B932_0644 or B932_1971 or B932_2095 or B932_2446 or B932_2512 or B932_2531 or B932_3125
   KEGG R00376

34. dGTP triphosphohydrolase (MNXR3905_i), EC 3.1.5.1
   H2O + dGTP(3-) ⇌ H(+) + triphosphate(4-) + 2'-deoxyguanosine  (intracellular)
   Genes: B932_0163
   KEGG R01856

35. AMP:diphosphate phospho-D-ribosyltransferase (MNXR54984_i), EC 2.4.2.7, 2.4.2.8
   adenine + 5-phosphoribosyl diphosphate ⇌ diphosphate(3-) + AMP  (intracellular)
   Genes: B932_1344
   KEGG R00190

36. ATP:sulfate adenylyltransferase (MNXR4764_i), EC 2.7.7.4
   H(+) + ATP + sulfate ⇌ diphosphate(3-) + adenosine 5'-phosphosulfate  (intracellular)
   Genes: B932_1237 or B932_1238
   KEGG R00529

37. ATP:adenylylsulfate 3'-phosphotransferase (MNXR513_i), EC 2.7.1.25
   H(+) + 3'-phosphoadenosine-5'-phosphosulfate + ADP ⇌ adenosine 5'-phosphosulfate + ATP  (intracellular)
   Genes: B932_1238 or B932_2092
   KEGG R00509

38. Inosine 5'-triphosphate pyrophosphohydrolase (MNXR3904_i), EC 3.6.1.-, 3.6.1.19, 3.6.1.8
   H2O + ITP(3-) ⇌ H(+) + diphosphate(3-) + IMP(2-)  (intracellular)
   Genes: B932_1700 or B932_0845
   KEGG R00720

39. IMP 1,2-hydrolase (decyclizing) (MNXR3099_i), EC 2.1.2.3, 3.5.4.10
   IMP(2-) + H2O ⇌ 5-formamido-1-(5-phospho-D-ribosyl)imidazole-4-carboxamide(2-)  (intracellular)
   Genes: B932_1950
   KEGG R01127

40. 10-Formyltetrahydrofolate:5'-phosphoribosyl-5-amino-4-imidazolecarboxamide formyltransferase (MNXR588_i), EC 2.1.2.3
   10-formyltetrahydrofolate(2-) + 5-amino-1-(5-phospho-D-ribosyl)imidazole-4-carboxamide(2-) ⇌ 5-formamido-1-(5-phospho-D-ribosyl)imidazole-4-carboxamide(2-) + (6S)-5,6,7,8-tetrahydrofolate  (intracellular)
   Genes: B932_1950 or B932_0046
   KEGG R04560

41. 5-formaminoimidazole-4-carboxamide-1-beta-D-ribofuranosyl 5'-monophosphate synthetase (MNXR589_i), EC 6.3.4.-
   ATP + 5-amino-1-(5-phospho-D-ribosyl)imidazole-4-carboxamide(2-) + formate ⇌ 5-formamido-1-(5-phospho-D-ribosyl)imidazole-4-carboxamide(2-) + ADP + phosphate  (intracellular)
   Genes: B932_1950
   KEGG R06975

42. 10-Formyltetrahydrofolate:5'-phosphoribosylglycinamide formyltransferase (MNXR2551_i), EC 2.1.2.2
   H(+) + N(2)-formyl-N(1)-(5-phospho-D-ribosyl)glycinamide(2-) + (6S)-5,6,7,8-tetrahydrofolate ⇌ 10-formyltetrahydrofolate(2-) + N(1)-(5-phospho-D-ribosyl)glycinamide(1-)  (intracellular)
   Genes: B932_0046 or B932_1950
   KEGG R04325

43. 5-Phospho-D-ribosylamine:glycine ligase (ADP-forming) (MNXR4421_i), EC 6.3.4.13
   H(+) + N(1)-(5-phospho-D-ribosyl)glycinamide(1-) + ADP + phosphate ⇌ glycine + ATP + 5-phosphonato-D-ribosylaminium(1-)  (intracellular)
   Genes: B932_0196
   KEGG R04144

44. GTP diphosphohydrolase (diphosphate-forming) (MNXR3897_i), EC 3.5.4.25, 3.6.1.19, 3.6.1.55, 3.6.1.8, 3.6.1.9
   H2O + GTP ⇌ H(+) + diphosphate(3-) + GMP(3-)  (intracellular)
   Genes: B932_1700 or B932_0845
   KEGG R00426

45. GMP:diphosphate 5-phospho-alpha-D-ribosyltransferase (MNXR55611_i), EC 2.4.2.22, 2.4.2.7, 2.4.2.8
   guanine + 5-phosphoribosyl diphosphate ⇌ diphosphate(3-) + GMP(3-)  (intracellular)
   Genes: B932_2307 or B932_1344
   KEGG R01229

46. XTP pyrophosphohydrolase (MNXR3896_i), EC 3.6.1.-, 3.6.1.19
   H(+) + diphosphate(3-) + 5'-xanthylate(2-) ⇌ XTP(3-) + H2O  (intracellular)
   Genes: B932_0845
   KEGG R02720

47. XMP:pyrophosphate phosphoribosyltransferase (MNXR56050_i), EC 2.4.2.22, 2.4.2.8
   9H-xanthine + 5-phosphoribosyl diphosphate ⇌ diphosphate(3-) + 5'-xanthylate(2-)  (intracellular)
   Genes: B932_2307
   KEGG R02142

48. ATP diphosphohydrolase (diphosphate-forming) (MNXR3901_i), EC 3.6.1.8, 6.5.1.1, 6.5.1.3
   H2O + ATP ⇌ H(+) + diphosphate(3-) + AMP  (intracellular)
   Genes: B932_1700
   KEGG R00087

49. 2'-Deoxyinosine-5'-triphosphate pyrophosphohydrolase (MNXR55792_i), EC 3.6.1.-, 3.6.1.19
   dITP + H2O ⇌ H(+) + diphosphate(3-) + dIMP  (intracellular)
   Genes: B932_0845
   KEGG R03531

50. 1-(5'-Phosphoribosyl)-5-amino-4-imidazolecarboxamide:pyrophosphate phosphoribosyltransferase (MNXR54985_i), EC 2.4.2.7
   5-phosphoribosyl diphosphate + 5-amino-4-imidazolecarboxyamide ⇌ diphosphate(3-) + 5-amino-1-(5-phospho-D-ribosyl)imidazole-4-carboxamide(2-)  (intracellular)
   Genes: B932_1344
   KEGG R04378

51. 1-(5'-Phosphoribosyl)-5-amino-4-(N-succinocarboxamide)-imidazole AMP-lyase (MNXR515_i), EC 4.3.2.2
   (2S)-2-[5-amino-1-(5-O-phosphonato-beta-D-ribosyl)imidazole-4-carboxamido]succinate ⇌ 5-amino-1-(5-phospho-D-ribosyl)imidazole-4-carboxamide(2-) + fumarate(2-)  (intracellular)
   Genes: B932_2699
   KEGG R04559

52. ATP:GDP phosphotransferase (MNXR55757_i), EC 2.7.4.6, 2.7.4.8
   H(+) + GTP + ADP ⇌ ATP + GDP(2-)  (intracellular)
   Genes: B932_0051 or B932_2752
   KEGG R00330

53. xanthine:NAD+ oxidoreductase (MNXR5348_i), EC 1.1.1.204, 1.17.1.4
   H(+) + NADH(2-) + 7,9-dihydro-1H-purine-2,6,8(3H)-trione ⇌ 9H-xanthine + H2O + NAD(+)  (intracellular)
   Genes: B932_0746 or B932_0747 or B932_3013 or B932_3014 or B932_3015
   KEGG R02103

54. Hypoxanthine:oxygen oxidoreductase (MNXR5351_i), EC 1.17.1.4, 1.17.3.2, 1.2.3.11
   H2O + hypoxanthine + dioxygen ⇌ 9H-xanthine + hydrogen peroxide  (intracellular)
   Genes: B932_0746 or B932_0747 or B932_3013 or B932_3014 or B932_3015
   KEGG R01769

55. Xanthine:oxygen oxidoreductase (MNXR5352_i), EC 1.17.3.2
   hydrogen peroxide + 7,9-dihydro-1H-purine-2,6,8(3H)-trione ⇌ 9H-xanthine + H2O + dioxygen  (intracellular)
   Genes: B932_0746 or B932_0747 or B932_3013 or B932_3014 or B932_3015
   KEGG R02107

56. ATP:D-ribose-5-phosphate diphosphotransferase (MNXR55861_i), EC 2.7.6.1
   H(+) + AMP + 5-phosphoribosyl diphosphate ⇌ ATP + D-ribose 5-phosphate  (intracellular)
   Genes: B932_1199
   KEGG R01049

57. D-Ribose 1,5-phosphomutase (MNXR55844_i), EC 5.4.2.2, 5.4.2.7
   alpha-D-ribose 1-phosphate(2-) ⇌ D-ribose 5-phosphate  (intracellular)
   Genes: B932_1390
   KEGG R01057

58. 1-(5-Phosphoribosyl)-5-amino-4-carboxyimidazole:L-aspartate ligase (ADP-forming) (MNXR4425_i), EC 6.3.2.6
   H(+) + (2S)-2-[5-amino-1-(5-O-phosphonato-beta-D-ribosyl)imidazole-4-carboxamido]succinate + ADP + phosphate ⇌ ATP + L-aspartate(1-) + 5-amino-1-(5-phosphonato-D-ribosyl)imidazole-4-carboxylate  (intracellular)
   Genes: B932_2698
   KEGG R04591

59. 5-carboxyamino-1-(5-phospho-D-ribosyl)imidazole carboxymutase (MNXR591_i), EC 5.4.99.18
   5-amino-1-(5-phosphonato-D-ribosyl)imidazole-4-carboxylate ⇌ 5-carboxylatoamino-1-(5-O-phosphonato-D-ribosyl)imidazole(3-)  (intracellular)
   Genes: B932_2578
   KEGG R07405

60. ATP:ADP phosphatransferase (MNXR883_i), EC 2.4.2.12, 2.7.4.6, 3.6.4.10
   ATP + ADP ⇌ ATP + ADP  (intracellular)
   Genes: B932_0051 or B932_2752
   KEGG R00124

61. ATP:AMP phosphotransferase (MNXR479_i), EC 2.7.4.3
   AMP + ATP ⇌ 2 ADP  (intracellular)
   Genes: B932_2024
   KEGG R00127

62. ATP:IDP phosphotransferase (MNXR55766_i), EC 2.7.4.6
   H(+) + ATP + IDP ⇌ ITP(3-) + ADP  (intracellular)
   Genes: B932_0051
   KEGG R00722

63. 5-hydroxyisourate amidohydrolase (MNXR8375_i), EC 3.5.2.17
   H(+) + 5-hydroxy-2-oxo-4-ureido-2,5-dihydro-1H-imidazole-5-carboxylate ⇌ 5-hydroxyisouric acid + H2O  (intracellular)
   Genes: B932_1266
   KEGG R06601

64. guanosine 3'-diphosphate 5'-triphosphate 5'-phosphohydrolase (MNXR55609_i), EC 3.6.1.11, 3.6.1.40
   2 H(+) + guanosine 3',5'-bis(diphosphate) + phosphate ⇌ H(+) + guanosine 3'-diphosphate 5'-triphosphate + H2O  (intracellular)
   Genes: B932_0042 or B932_2738
   KEGG R03409

65. ATP:GTP 3'-diphosphotransferase (MNXR55610_i), EC 2.7.6.5
   H(+) + AMP + guanosine 3'-diphosphate 5'-triphosphate ⇌ ATP + GTP  (intracellular)
   Genes: B932_0264
   KEGG R00429

66. ATP phosphohydrolase (MNXR892_i), EC 3.6.3.6
   H2O + ATP ⇌ H(+) + ADP + phosphate  (intracellular)
   Genes: B932_1700
   KEGG R00086

67. ATP:dIDP phosphotransferase (MNXR55758_i), EC 2.7.4.6
   dIDP + ATP ⇌ dITP + ADP  (intracellular)
   Genes: B932_0051
   KEGG R03530

Genes: B932_2752, B932_0051, B932_1199, B932_1390, B932_3530, B932_3532, B932_0812, B932_0394, B932_0196, B932_0046, B932_1950, B932_0045, B932_2699, B932_2698, B932_0456, B932_0265, B932_1994, B932_1995, B932_2027, B932_0019, B932_0200, B932_0644, B932_1971, B932_2095, B932_2446, B932_2512, B932_2531, B932_3125, B932_2024, B932_1705, B932_1344, B932_0625, B932_1554, B932_1691, B932_0310, B932_0577, B932_2791, B932_2736, B932_0030, B932_1168, B932_1266, B932_0042, B932_2738, B932_0264, B932_1237, B932_1238, B932_2092, B932_0746, B932_0747, B932_3013, B932_3014, B932_3015, B932_2694, B932_2695, B932_2697, B932_1700, B932_0845, B932_2307, B932_0163, B932_2579, B932_2578, B932_1265